Reactions with no subsystem in Homo sapiens (part 78 of 100)
Subsystem of ecHuman-GEM-integrated (HanhanXioyoge/ECOMAP), a genome-scale metabolic model of Homo sapiens. It holds 24260 reactions and 1890 genes.

- 2 H2O + keratan sulfate I, degradation product 18 -> H+ + keratan sulfate I, degradation product 20 + N-acetylglucosamine + sulfate in the lysosome. MAR07398_EXP_2 (EC 3.2.1.52), encoded by HEXD.
- 2 H2O + keratan sulfate I, degradation product 18 -> H+ + keratan sulfate I, degradation product 20 + N-acetylglucosamine + sulfate in the lysosome. MAR07398_EXP_3 (EC 3.2.1.52), encoded by HEXA.
- H2O + keratan sulfate I, degradation product 16 -> keratan sulfate I, degradation product 17 + N-acetylglucosamine in the lysosome. MAR07394_EXP_2 (EC 3.2.1.52), encoded by HEXD.
- H2O + keratan sulfate I, degradation product 16 -> keratan sulfate I, degradation product 17 + N-acetylglucosamine in the lysosome. MAR07394_EXP_3 (EC 3.2.1.52), encoded by HEXA.
- 2 H2O + keratan sulfate I, degradation product 15 -> H+ + keratan sulfate I, degradation product 17 + N-acetylglucosamine + sulfate in the lysosome. MAR07395_EXP_1 (EC 3.2.1.52), encoded by HEXB.
- 2 H2O + keratan sulfate I, degradation product 15 -> H+ + keratan sulfate I, degradation product 17 + N-acetylglucosamine + sulfate in the lysosome. MAR07395_EXP_2 (EC 3.2.1.52), encoded by HEXD.
- 2 H2O + keratan sulfate I, degradation product 15 -> H+ + keratan sulfate I, degradation product 17 + N-acetylglucosamine + sulfate in the lysosome. MAR07395_EXP_3 (EC 3.2.1.52), encoded by HEXA.
- H2O + keratan sulfate I, degradation product 13 -> keratan sulfate I, degradation product 14 + N-acetylglucosamine in the lysosome. MAR07390_EXP_2 (EC 3.2.1.52), encoded by HEXD.
- H2O + keratan sulfate I, degradation product 13 -> keratan sulfate I, degradation product 14 + N-acetylglucosamine in the lysosome. MAR07390_EXP_3 (EC 3.2.1.52), encoded by HEXA.
- 2 H2O + keratan sulfate I, degradation product 12 -> H+ + keratan sulfate I, degradation product 14 + N-acetylglucosamine + sulfate in the lysosome. MAR07391_EXP_1 (EC 3.2.1.52), encoded by HEXB.
- 2 H2O + keratan sulfate I, degradation product 12 -> H+ + keratan sulfate I, degradation product 14 + N-acetylglucosamine + sulfate in the lysosome. MAR07391_EXP_2 (EC 3.2.1.52), encoded by HEXD.
- 2 H2O + keratan sulfate I, degradation product 12 -> H+ + keratan sulfate I, degradation product 14 + N-acetylglucosamine + sulfate in the lysosome. MAR07391_EXP_3 (EC 3.2.1.52), encoded by HEXA.
- H2O + keratan sulfate I, degradation product 10 -> keratan sulfate I, degradation product 11 + N-acetylglucosamine in the lysosome. MAR07386_EXP_2 (EC 3.2.1.52), encoded by HEXD.
- H2O + keratan sulfate I, degradation product 10 -> keratan sulfate I, degradation product 11 + N-acetylglucosamine in the lysosome. MAR07386_EXP_3 (EC 3.2.1.52), encoded by HEXA.
- 2 H2O + keratan sulfate I, degradation product 9 -> H+ + keratan sulfate I, degradation product 11 + N-acetylglucosamine + sulfate in the lysosome. MAR07387_EXP_1 (EC 3.2.1.52), encoded by HEXB.
- 2 H2O + keratan sulfate I, degradation product 9 -> H+ + keratan sulfate I, degradation product 11 + N-acetylglucosamine + sulfate in the lysosome. MAR07387_EXP_2 (EC 3.2.1.52), encoded by HEXD.
- 2 H2O + keratan sulfate I, degradation product 9 -> H+ + keratan sulfate I, degradation product 11 + N-acetylglucosamine + sulfate in the lysosome. MAR07387_EXP_3 (EC 3.2.1.52), encoded by HEXA.
- 2 H2O + keratan sulfate I, degradation product 7 -> keratan sulfate I, degradation product 8 + 2 N-acetylglucosamine in the lysosome. MAR07383_EXP_2 (EC 3.2.1.52), encoded by HEXD.
- 2 H2O + keratan sulfate I, degradation product 7 -> keratan sulfate I, degradation product 8 + 2 N-acetylglucosamine in the lysosome. MAR07383_EXP_3 (EC 3.2.1.52), encoded by HEXA.
- 3 H2O + keratan sulfate I, degradation product 6 -> H+ + keratan sulfate I, degradation product 8 + 2 N-acetylglucosamine + sulfate in the lysosome. MAR07382_EXP_1 (EC 3.2.1.52), encoded by HEXB.
- 3 H2O + keratan sulfate I, degradation product 6 -> H+ + keratan sulfate I, degradation product 8 + 2 N-acetylglucosamine + sulfate in the lysosome. MAR07382_EXP_2 (EC 3.2.1.52), encoded by HEXD.
- 3 H2O + keratan sulfate I, degradation product 6 -> H+ + keratan sulfate I, degradation product 8 + 2 N-acetylglucosamine + sulfate in the lysosome. MAR07382_EXP_3 (EC 3.2.1.52), encoded by HEXA.
- H2O + keratan sulfate I -> 6-deoxy-L-galactose + keratan sulfate I, degradation product 1 in the lysosome. MAR07375_EXP_2 (EC 3.2.1.51), encoded by FUCA1.
- [protein]-L-serine + UDP-N-acetyl-D-galactosamine -> H+ + Tn-antigen + UDP in the Golgi apparatus. MAR07436_EXP_1 (EC 2.4.1.41), encoded by GALNT16.
- [protein]-L-serine + UDP-N-acetyl-D-galactosamine -> H+ + Tn-antigen + UDP in the Golgi apparatus. MAR07436_EXP_10 (EC 2.4.1.41), encoded by GALNT1.
- [protein]-L-serine + UDP-N-acetyl-D-galactosamine -> H+ + Tn-antigen + UDP in the Golgi apparatus. MAR07436_EXP_11 (EC 2.4.1.41), encoded by GALNT2.
- [protein]-L-serine + UDP-N-acetyl-D-galactosamine -> H+ + Tn-antigen + UDP in the Golgi apparatus. MAR07436_EXP_12 (EC 2.4.1.41), encoded by GALNT13.
- [protein]-L-serine + UDP-N-acetyl-D-galactosamine -> H+ + Tn-antigen + UDP in the Golgi apparatus. MAR07436_EXP_13 (EC 2.4.1.41), encoded by GALNT14.
- [protein]-L-serine + UDP-N-acetyl-D-galactosamine -> H+ + Tn-antigen + UDP in the Golgi apparatus. MAR07436_EXP_14 (EC 2.4.1.41), encoded by GALNT10.
- [protein]-L-serine + UDP-N-acetyl-D-galactosamine -> H+ + Tn-antigen + UDP in the Golgi apparatus. MAR07436_EXP_15 (EC 2.4.1.41), encoded by GALNTL6.
- [protein]-L-serine + UDP-N-acetyl-D-galactosamine -> H+ + Tn-antigen + UDP in the Golgi apparatus. MAR07436_EXP_16 (EC 2.4.1.41), encoded by GALNT11.
- [protein]-L-serine + UDP-N-acetyl-D-galactosamine -> H+ + Tn-antigen + UDP in the Golgi apparatus. MAR07436_EXP_17 (EC 2.4.1.41), encoded by GALNT9.
- [protein]-L-serine + UDP-N-acetyl-D-galactosamine -> H+ + Tn-antigen + UDP in the Golgi apparatus. MAR07436_EXP_18 (EC 2.4.1.41), encoded by GALNT17.
- [protein]-L-serine + UDP-N-acetyl-D-galactosamine -> H+ + Tn-antigen + UDP in the Golgi apparatus. MAR07436_EXP_19 (EC 2.4.1.41), encoded by GALNT4.
- [protein]-L-serine + UDP-N-acetyl-D-galactosamine -> H+ + Tn-antigen + UDP in the Golgi apparatus. MAR07436_EXP_2 (EC 2.4.1.41), encoded by GALNT7.
- [protein]-L-serine + UDP-N-acetyl-D-galactosamine -> H+ + Tn-antigen + UDP in the Golgi apparatus. MAR07436_EXP_3 (EC 2.4.1.41), encoded by GALNT18.
- [protein]-L-serine + UDP-N-acetyl-D-galactosamine -> H+ + Tn-antigen + UDP in the Golgi apparatus. MAR07436_EXP_4 (EC 2.4.1.41), encoded by GALNT3.
- [protein]-L-serine + UDP-N-acetyl-D-galactosamine -> H+ + Tn-antigen + UDP in the Golgi apparatus. MAR07436_EXP_5 (EC 2.4.1.41), encoded by GALNT12.
- [protein]-L-serine + UDP-N-acetyl-D-galactosamine -> H+ + Tn-antigen + UDP in the Golgi apparatus. MAR07436_EXP_6 (EC 2.4.1.41), encoded by GALNT8.
- [protein]-L-serine + UDP-N-acetyl-D-galactosamine -> H+ + Tn-antigen + UDP in the Golgi apparatus. MAR07436_EXP_7 (EC 2.4.1.41), encoded by GALNT15.
- [protein]-L-serine + UDP-N-acetyl-D-galactosamine -> H+ + Tn-antigen + UDP in the Golgi apparatus. MAR07436_EXP_8 (EC 2.4.1.41), encoded by GALNT5.
- [protein]-L-serine + UDP-N-acetyl-D-galactosamine -> H+ + Tn-antigen + UDP in the Golgi apparatus. MAR07436_EXP_9 (EC 2.4.1.41), encoded by GALNT6.
- taurodeoxycholate + Psyllium -> Psyllium-Taurodeoxycholic Acid Complex in the extracellular. Binding of Psyllium with Taurodeoxycholate, no gene assigned.
- H2O + keratan sulfate II (core 2-linked) -> keratan sulfate II (core 2-linked), degradation product 1 + N-acetylneuraminate in the lysosome. MAR07455 (EC 3.1.6.4, 3.2.1.18, 3.2.1.23, 3.4.16.5), encoded by CTSA and GALNS and GLB1 and NEU1.
- H2O + keratan sulfate II (core 2-linked), degradation product 1 -> H+ + keratan sulfate II (core 2-linked), degradation product 2 + sulfate in the lysosome. MAR07456 (EC 3.1.6.4, 3.2.1.18, 3.2.1.23, 3.4.16.5), encoded by CTSA and GALNS and GLB1 and NEU1.
- 2 H2O + keratan sulfate II (core 2-linked), degradation product 2 -> 2 galactose + keratan sulfate II (core 2-linked), degradation product 3 in the lysosome. MAR07457 (EC 3.1.6.4, 3.2.1.18, 3.2.1.23, 3.4.16.5), encoded by CTSA and GALNS and GLB1 and NEU1.
- H2O + keratan sulfate II (core 2-linked), degradation product 3 -> H+ + keratan sulfate II (core 2-linked), degradation product 4 + sulfate in the lysosome. MAR07458 (EC 3.1.6.14), encoded by GNS.
- H2O + keratan sulfate II (core 2-linked), degradation product 4 -> keratan sulfate II (core 2-linked), degradation product 5 + N-acetylglucosamine in the lysosome. MAR07460_EXP_1 (EC 3.2.1.52), encoded by HEXB.
- H2O + keratan sulfate II (core 2-linked), degradation product 5 -> galactose + keratan sulfate II (core 2-linked), degradation product 6 in the lysosome. MAR07461 (EC 3.1.6.4, 3.2.1.18, 3.2.1.23, 3.4.16.5), encoded by CTSA and GALNS and GLB1 and NEU1.
- 2 H2O + keratan sulfate II (core 2-linked), degradation product 6 -> H+ + keratan sulfate II (core 2-linked), degradation product 8 + N-acetylglucosamine + sulfate in the lysosome. MAR07462_EXP_1 (EC 3.2.1.52), encoded by HEXB.
- H2O + keratan sulfate II (core 2-linked), degradation product 8 -> galactose + keratan sulfate II (core 2-linked), degradation product 9 in the lysosome. MAR07465 (EC 3.1.6.4, 3.2.1.18, 3.2.1.23, 3.4.16.5), encoded by CTSA and GALNS and GLB1 and NEU1.
- H2O + keratan sulfate II (core 2-linked), degradation product 9 -> F1alpha + N-acetylglucosamine in the lysosome. MAR07466_EXP_1 (EC 3.2.1.52), encoded by HEXB.
- F1alpha + H2O -> core 6 + galactose in the lysosome. MAR07467 (EC 3.1.6.4, 3.2.1.18, 3.2.1.23, 3.4.16.5), encoded by CTSA and GALNS and GLB1 and NEU1.
- core 6 + H2O -> N-acetylglucosamine + Tn-antigen in the lysosome. MAR07468, no gene assigned.
- H+ + Tn-antigen + UDP -> UDP-N-acetyl-D-galactosamine + Protein-Linked Serine Or Threonine Residue (O-Glycosylation Site) in the lysosome. N-Acetylgalactosaminidase, Alpha- (EC 3.2.1.49), encoded by NAGA.
- globotriaosylceramide + UDP-N-acetyl-D-galactosamine -> globoside + H+ + UDP in the lysosome. MAR00806 (EC 2.4.1.79), encoded by B3GALNT1.
- globoside + H2O -> globotriaosylceramide + N-acetylgalactosamine in the lysosome. MAR00808_EXP_1 (EC 3.2.1.52), encoded by HEXB.
- globotriaosylceramide + H2O -> galactose + LacCer pool in the lysosome. MAR00804_EXP_1 (EC 3.2.1.52), encoded by HEXB.
- globotriaosylceramide + H2O -> galactose + LacCer pool in the lysosome. MAR00804_EXP_2 (EC 3.2.1.52), encoded by HEXD.
- globotriaosylceramide + H2O -> galactose + LacCer pool in the lysosome. MAR00804_EXP_3 (EC 3.2.1.52), encoded by HEXA.
- globotriaosylceramide + H2O -> galactose + Galactosyl Glucosyl Ceramide in the lysosome. Alpha-Galactosidase, Lysosomal, encoded by GLA and PSAP.
- globoside + H2O -> globotriaosylceramide + N-acetylgalactosamine in the lysosome. MAR00808_EXP_2 (EC 3.2.1.52), encoded by HEXD.
- globoside + H2O -> globotriaosylceramide + N-acetylgalactosamine in the lysosome. MAR00808_EXP_3 (EC 3.2.1.52), encoded by HEXA.
- H+ + Tn-antigen + UDP -> [protein]-L-serine + UDP-N-acetyl-D-galactosamine in the lysosome. MAR07469 (EC 3.2.1.49), encoded by NAGA.
- H2O + keratan sulfate II (core 2-linked), degradation product 9 -> F1alpha + N-acetylglucosamine in the lysosome. MAR07466_EXP_2 (EC 3.2.1.52), encoded by HEXD.
- H2O + keratan sulfate II (core 2-linked), degradation product 9 -> F1alpha + N-acetylglucosamine in the lysosome. MAR07466_EXP_3 (EC 3.2.1.52), encoded by HEXA.
- 2 H2O + keratan sulfate II (core 2-linked), degradation product 6 -> H+ + keratan sulfate II (core 2-linked), degradation product 8 + N-acetylglucosamine + sulfate in the lysosome. MAR07462_EXP_2 (EC 3.2.1.52), encoded by HEXD.
- 2 H2O + keratan sulfate II (core 2-linked), degradation product 6 -> H+ + keratan sulfate II (core 2-linked), degradation product 8 + N-acetylglucosamine + sulfate in the lysosome. MAR07462_EXP_3 (EC 3.2.1.52), encoded by HEXA.
- H2O + keratan sulfate II (core 2-linked), degradation product 6 -> H+ + keratan sulfate II (core 2-linked), degradation product 7 + sulfate in the lysosome. MAR07463 (EC 3.1.6.14), encoded by GNS.
- H2O + keratan sulfate II (core 2-linked), degradation product 7 -> keratan sulfate II (core 2-linked), degradation product 8 + N-acetylglucosamine in the lysosome. MAR07464_EXP_1 (EC 3.2.1.52), encoded by HEXB.
- H2O + keratan sulfate II (core 2-linked), degradation product 7 -> keratan sulfate II (core 2-linked), degradation product 8 + N-acetylglucosamine in the lysosome. MAR07464_EXP_2 (EC 3.2.1.52), encoded by HEXD.
- H2O + keratan sulfate II (core 2-linked), degradation product 7 -> keratan sulfate II (core 2-linked), degradation product 8 + N-acetylglucosamine in the lysosome. MAR07464_EXP_3 (EC 3.2.1.52), encoded by HEXA.
- H2O + keratan sulfate II (core 2-linked), degradation product 4 -> keratan sulfate II (core 2-linked), degradation product 5 + N-acetylglucosamine in the lysosome. MAR07460_EXP_2 (EC 3.2.1.52), encoded by HEXD.
- H2O + keratan sulfate II (core 2-linked), degradation product 4 -> keratan sulfate II (core 2-linked), degradation product 5 + N-acetylglucosamine in the lysosome. MAR07460_EXP_3 (EC 3.2.1.52), encoded by HEXA.
- 2 H2O + keratan sulfate II (core 2-linked), degradation product 3 -> H+ + keratan sulfate II (core 2-linked), degradation product 5 + N-acetylglucosamine + sulfate in the lysosome. MAR07459_EXP_1 (EC 3.2.1.52), encoded by HEXB.
- 2 H2O + keratan sulfate II (core 2-linked), degradation product 3 -> H+ + keratan sulfate II (core 2-linked), degradation product 5 + N-acetylglucosamine + sulfate in the lysosome. MAR07459_EXP_2 (EC 3.2.1.52), encoded by HEXD.
- 2 H2O + keratan sulfate II (core 2-linked), degradation product 3 -> H+ + keratan sulfate II (core 2-linked), degradation product 5 + N-acetylglucosamine + sulfate in the lysosome. MAR07459_EXP_3 (EC 3.2.1.52), encoded by HEXA.
- H2O + keratan sulfate II (core 4-linked) -> keratan sulfate II (core 4-linked), degradation product 1 + N-acetylneuraminate in the lysosome. MAR07484 (EC 3.1.6.4, 3.2.1.18, 3.2.1.23, 3.4.16.5), encoded by CTSA and GALNS and GLB1 and NEU1.
- H2O + keratan sulfate II (core 4-linked), degradation product 1 -> H+ + keratan sulfate II (core 4-linked), degradation product 2 + sulfate in the lysosome. MAR07485 (EC 3.1.6.4, 3.2.1.18, 3.2.1.23, 3.4.16.5), encoded by CTSA and GALNS and GLB1 and NEU1.
- 2 H2O + keratan sulfate II (core 4-linked), degradation product 2 -> 2 galactose + keratan sulfate II (core 4-linked), degradation product 3 in the lysosome. MAR07486 (EC 3.1.6.4, 3.2.1.18, 3.2.1.23, 3.4.16.5), encoded by CTSA and GALNS and GLB1 and NEU1.
- H2O + keratan sulfate II (core 4-linked), degradation product 3 -> H+ + keratan sulfate II (core 4-linked), degradation product 4 + sulfate in the lysosome. MAR07487 (EC 3.1.6.14), encoded by GNS.
- 2 H2O + keratan sulfate II (core 4-linked), degradation product 4 -> keratan sulfate II (core 2-linked), degradation product 5 + 2 N-acetylglucosamine in the lysosome. MAR07489_EXP_1 (EC 3.2.1.52), encoded by HEXB.
- 2 H2O + keratan sulfate II (core 4-linked), degradation product 4 -> keratan sulfate II (core 2-linked), degradation product 5 + 2 N-acetylglucosamine in the lysosome. MAR07489_EXP_2 (EC 3.2.1.52), encoded by HEXD.
- 2 H2O + keratan sulfate II (core 4-linked), degradation product 4 -> keratan sulfate II (core 2-linked), degradation product 5 + 2 N-acetylglucosamine in the lysosome. MAR07489_EXP_3 (EC 3.2.1.52), encoded by HEXA.
- 3 H2O + keratan sulfate II (core 4-linked), degradation product 3 -> H+ + keratan sulfate II (core 2-linked), degradation product 5 + 2 N-acetylglucosamine + sulfate in the lysosome. MAR07488_EXP_1 (EC 3.2.1.52), encoded by HEXB.
- 3 H2O + keratan sulfate II (core 4-linked), degradation product 3 -> H+ + keratan sulfate II (core 2-linked), degradation product 5 + 2 N-acetylglucosamine + sulfate in the lysosome. MAR07488_EXP_2 (EC 3.2.1.52), encoded by HEXD.
- 3 H2O + keratan sulfate II (core 4-linked), degradation product 3 -> H+ + keratan sulfate II (core 2-linked), degradation product 5 + 2 N-acetylglucosamine + sulfate in the lysosome. MAR07488_EXP_3 (EC 3.2.1.52), encoded by HEXA.
- chondroitin sulfate A (GalNAc4S-GlcA) proteoglycan + H2O -> [protein]-L-serine + chondroitin sulfate A (GalNAc4S-GlcA), free chain in the lysosome. MAR07501, no gene assigned.
- chondroitin sulfate A (GalNAc4S-GlcA), free chain + H2O -> chondroitin sulfate A (GalNAc4S-GlcA), degradation product 1 + H+ + sulfate in the lysosome. MAR07502 (EC 3.1.6.12), encoded by ARSB.
- chondroitin sulfate A (GalNAc4S-GlcA), degradation product 1 + H2O -> chondroitin sulfate A (GalNAc4S-GlcA), degradation product 2 + N-acetylgalactosamine in the lysosome. MAR07504_EXP_1 (EC 3.2.1.52), encoded by HEXB.
- chondroitin sulfate A (GalNAc4S-GlcA), degradation product 2 + H2O -> chondroitin sulfate A (GalNAc4S-GlcA), degradation product 3 + glucuronate in the lysosome. MAR07505_EXP_1 (EC 3.2.1.31), encoded by KL.
- chondroitin sulfate A (GalNAc4S-GlcA), degradation product 3 + H2O -> chondroitin sulfate A (GalNAc4S-GlcA), degradation product 4 + H+ + sulfate in the lysosome. MAR07506 (EC 3.1.6.12), encoded by ARSB.
- chondroitin sulfate A (GalNAc4S-GlcA), degradation product 4 + H2O -> chondroitin sulfate A (GalNAc4S-GlcA), degradation product 5 + N-acetylgalactosamine in the lysosome. MAR07507_EXP_1 (EC 3.2.1.35, 3.2.1.52), encoded by HEXB.
- chondroitin sulfate A (GalNAc4S-GlcA), degradation product 5 + 4 H2O -> D-xylose + 2 galactose + glucuronate + H+ + sulfate in the lysosome. MAR07508, no gene assigned.
- chondroitin sulfate A (GalNAc4S-GlcA), degradation product 4 + H2O -> chondroitin sulfate A (GalNAc4S-GlcA), degradation product 5 + N-acetylgalactosamine in the lysosome. MAR07507_EXP_2 (EC 3.2.1.35, 3.2.1.52), encoded by HYAL2.
- chondroitin sulfate A (GalNAc4S-GlcA), degradation product 4 + H2O -> chondroitin sulfate A (GalNAc4S-GlcA), degradation product 5 + N-acetylgalactosamine in the lysosome. MAR07507_EXP_3 (EC 3.2.1.35, 3.2.1.52), encoded by HYAL4.
- chondroitin sulfate A (GalNAc4S-GlcA), degradation product 4 + H2O -> chondroitin sulfate A (GalNAc4S-GlcA), degradation product 5 + N-acetylgalactosamine in the lysosome. MAR07507_EXP_4 (EC 3.2.1.35, 3.2.1.52), encoded by SPAM1.
- chondroitin sulfate A (GalNAc4S-GlcA), degradation product 4 + H2O -> chondroitin sulfate A (GalNAc4S-GlcA), degradation product 5 + N-acetylgalactosamine in the lysosome. MAR07507_EXP_5 (EC 3.2.1.35, 3.2.1.52), encoded by HYAL1.
- chondroitin sulfate A (GalNAc4S-GlcA), degradation product 4 + H2O -> chondroitin sulfate A (GalNAc4S-GlcA), degradation product 5 + N-acetylgalactosamine in the lysosome. MAR07507_EXP_6 (EC 3.2.1.35, 3.2.1.52), encoded by HEXD.
- chondroitin sulfate A (GalNAc4S-GlcA), degradation product 4 + H2O -> chondroitin sulfate A (GalNAc4S-GlcA), degradation product 5 + N-acetylgalactosamine in the lysosome. MAR07507_EXP_7 (EC 3.2.1.35, 3.2.1.52), encoded by HYAL3.
- chondroitin sulfate A (GalNAc4S-GlcA), degradation product 4 + H2O -> chondroitin sulfate A (GalNAc4S-GlcA), degradation product 5 + N-acetylgalactosamine in the lysosome. MAR07507_EXP_8 (EC 3.2.1.35, 3.2.1.52), encoded by HEXA.
- chondroitin sulfate A (GalNAc4S-GlcA), degradation product 2 + H2O -> chondroitin sulfate A (GalNAc4S-GlcA), degradation product 3 + glucuronate in the lysosome. MAR07505_EXP_2 (EC 3.2.1.31), encoded by GUSB.
- chondroitin sulfate A (GalNAc4S-GlcA), degradation product 1 + H2O -> chondroitin sulfate A (GalNAc4S-GlcA), degradation product 2 + N-acetylgalactosamine in the lysosome. MAR07504_EXP_2 (EC 3.2.1.52), encoded by HEXD.
- chondroitin sulfate A (GalNAc4S-GlcA), degradation product 1 + H2O -> chondroitin sulfate A (GalNAc4S-GlcA), degradation product 2 + N-acetylgalactosamine in the lysosome. MAR07504_EXP_3 (EC 3.2.1.52), encoded by HEXA.
- chondroitin sulfate A (GalNAc4S-GlcA), free chain + 2 H2O -> chondroitin sulfate A (GalNAc4S-GlcA), degradation product 2 + H+ + N-acetylgalactosamine + sulfate in the lysosome. MAR07503_EXP_1 (EC 3.2.1.35, 3.2.1.52), encoded by HEXB.
- chondroitin sulfate A (GalNAc4S-GlcA), free chain + 2 H2O -> chondroitin sulfate A (GalNAc4S-GlcA), degradation product 2 + H+ + N-acetylgalactosamine + sulfate in the lysosome. MAR07503_EXP_2 (EC 3.2.1.35, 3.2.1.52), encoded by HYAL2.
- chondroitin sulfate A (GalNAc4S-GlcA), free chain + 2 H2O -> chondroitin sulfate A (GalNAc4S-GlcA), degradation product 2 + H+ + N-acetylgalactosamine + sulfate in the lysosome. MAR07503_EXP_3 (EC 3.2.1.35, 3.2.1.52), encoded by HYAL4.
- chondroitin sulfate A (GalNAc4S-GlcA), free chain + 2 H2O -> chondroitin sulfate A (GalNAc4S-GlcA), degradation product 2 + H+ + N-acetylgalactosamine + sulfate in the lysosome. MAR07503_EXP_4 (EC 3.2.1.35, 3.2.1.52), encoded by SPAM1.
- chondroitin sulfate A (GalNAc4S-GlcA), free chain + 2 H2O -> chondroitin sulfate A (GalNAc4S-GlcA), degradation product 2 + H+ + N-acetylgalactosamine + sulfate in the lysosome. MAR07503_EXP_5 (EC 3.2.1.35, 3.2.1.52), encoded by HYAL1.
- chondroitin sulfate A (GalNAc4S-GlcA), free chain + 2 H2O -> chondroitin sulfate A (GalNAc4S-GlcA), degradation product 2 + H+ + N-acetylgalactosamine + sulfate in the lysosome. MAR07503_EXP_6 (EC 3.2.1.35, 3.2.1.52), encoded by HEXD.
- chondroitin sulfate A (GalNAc4S-GlcA), free chain + 2 H2O -> chondroitin sulfate A (GalNAc4S-GlcA), degradation product 2 + H+ + N-acetylgalactosamine + sulfate in the lysosome. MAR07503_EXP_7 (EC 3.2.1.35, 3.2.1.52), encoded by HYAL3.
- chondroitin sulfate A (GalNAc4S-GlcA), free chain + 2 H2O -> chondroitin sulfate A (GalNAc4S-GlcA), degradation product 2 + H+ + N-acetylgalactosamine + sulfate in the lysosome. MAR07503_EXP_8 (EC 3.2.1.35, 3.2.1.52), encoded by HEXA.
- chondroitin sulfate B - dermatan sulfate (IdoA2S-GalNAc4S) proteoglycan + H2O -> [protein]-L-serine + chondroitin sulfate B - dermatan sulfate (IdoA2S-GalNAc4S), free chain in the lysosome. MAR07513, no gene assigned.
- chondroitin sulfate B - dermatan sulfate (IdoA2S-GalNAc4S), free chain + H2O -> chondroitin sulfate B - dermatan sulfate (IdoA2S-GalNAc4S), degradation product 1 + H+ + sulfate in the lysosome. MAR07514 (EC 3.1.6.12), encoded by ARSB.
- chondroitin sulfate B - dermatan sulfate (IdoA2S-GalNAc4S), degradation product 1 + H2O -> chondroitin sulfate B - dermatan sulfate (IdoA2S-GalNAc4S), degradation product 2 + N-acetylgalactosamine in the lysosome. MAR07516_EXP_1 (EC 3.2.1.52), encoded by HEXB.
- chondroitin sulfate B - dermatan sulfate (IdoA2S-GalNAc4S), degradation product 2 + H2O -> chondroitin sulfate B - dermatan sulfate (IdoA2S-GalNAc4S), degradation product 3 + H+ + sulfate in the lysosome. MAR07517 (EC 3.1.6.13), encoded by IDS.
- chondroitin sulfate B - dermatan sulfate (IdoA2S-GalNAc4S), degradation product 3 + H2O -> chondroitin sulfate A (GalNAc4S-GlcA), degradation product 3 + L-iduronic acid in the lysosome. MAR07518 (EC 3.2.1.76), encoded by IDUA.
- chondroitin sulfate B - dermatan sulfate (IdoA2S-GalNAc4S), degradation product 1 + H2O -> chondroitin sulfate B - dermatan sulfate (IdoA2S-GalNAc4S), degradation product 2 + N-acetylgalactosamine in the lysosome. MAR07516_EXP_2 (EC 3.2.1.52), encoded by HEXD.
- chondroitin sulfate B - dermatan sulfate (IdoA2S-GalNAc4S), degradation product 1 + H2O -> chondroitin sulfate B - dermatan sulfate (IdoA2S-GalNAc4S), degradation product 2 + N-acetylgalactosamine in the lysosome. MAR07516_EXP_3 (EC 3.2.1.52), encoded by HEXA.
- chondroitin sulfate B - dermatan sulfate (IdoA2S-GalNAc4S), free chain + 2 H2O -> chondroitin sulfate B - dermatan sulfate (IdoA2S-GalNAc4S), degradation product 2 + H+ + N-acetylgalactosamine + sulfate in the lysosome. MAR07515_EXP_1 (EC 3.2.1.35, 3.2.1.52), encoded by HEXB.
- chondroitin sulfate B - dermatan sulfate (IdoA2S-GalNAc4S), free chain + 2 H2O -> chondroitin sulfate B - dermatan sulfate (IdoA2S-GalNAc4S), degradation product 2 + H+ + N-acetylgalactosamine + sulfate in the lysosome. MAR07515_EXP_2 (EC 3.2.1.35, 3.2.1.52), encoded by HYAL2.
- chondroitin sulfate B - dermatan sulfate (IdoA2S-GalNAc4S), free chain + 2 H2O -> chondroitin sulfate B - dermatan sulfate (IdoA2S-GalNAc4S), degradation product 2 + H+ + N-acetylgalactosamine + sulfate in the lysosome. MAR07515_EXP_3 (EC 3.2.1.35, 3.2.1.52), encoded by HYAL4.
- chondroitin sulfate B - dermatan sulfate (IdoA2S-GalNAc4S), free chain + 2 H2O -> chondroitin sulfate B - dermatan sulfate (IdoA2S-GalNAc4S), degradation product 2 + H+ + N-acetylgalactosamine + sulfate in the lysosome. MAR07515_EXP_4 (EC 3.2.1.35, 3.2.1.52), encoded by SPAM1.
- chondroitin sulfate B - dermatan sulfate (IdoA2S-GalNAc4S), free chain + 2 H2O -> chondroitin sulfate B - dermatan sulfate (IdoA2S-GalNAc4S), degradation product 2 + H+ + N-acetylgalactosamine + sulfate in the lysosome. MAR07515_EXP_5 (EC 3.2.1.35, 3.2.1.52), encoded by HYAL1.
- chondroitin sulfate B - dermatan sulfate (IdoA2S-GalNAc4S), free chain + 2 H2O -> chondroitin sulfate B - dermatan sulfate (IdoA2S-GalNAc4S), degradation product 2 + H+ + N-acetylgalactosamine + sulfate in the lysosome. MAR07515_EXP_6 (EC 3.2.1.35, 3.2.1.52), encoded by HEXD.
- chondroitin sulfate B - dermatan sulfate (IdoA2S-GalNAc4S), free chain + 2 H2O -> chondroitin sulfate B - dermatan sulfate (IdoA2S-GalNAc4S), degradation product 2 + H+ + N-acetylgalactosamine + sulfate in the lysosome. MAR07515_EXP_7 (EC 3.2.1.35, 3.2.1.52), encoded by HYAL3.
- chondroitin sulfate B - dermatan sulfate (IdoA2S-GalNAc4S), free chain + 2 H2O -> chondroitin sulfate B - dermatan sulfate (IdoA2S-GalNAc4S), degradation product 2 + H+ + N-acetylgalactosamine + sulfate in the lysosome. MAR07515_EXP_8 (EC 3.2.1.35, 3.2.1.52), encoded by HEXA.
- chondroitin sulfate C (GalNAc6S-GlcA) proteoglycan + H2O -> [protein]-L-serine + chondroitin sulfate C (GalNAc6S-GlcA), free chain in the lysosome. MAR07525, no gene assigned.
- chondroitin sulfate C (GalNAc6S-GlcA), free chain + H2O -> chondroitin sulfate C (GalNAc6S-GlcA), degradation product 1 + H+ + sulfate in the lysosome. MAR07526 (EC 3.1.6.4, 3.2.1.18, 3.2.1.23, 3.4.16.5), encoded by CTSA and GALNS and GLB1 and NEU1.
- chondroitin sulfate C (GalNAc6S-GlcA), degradation product 1 + H2O -> chondroitin sulfate C (GalNAc6S-GlcA), degradation product 2 + N-acetylgalactosamine in the lysosome. MAR07528_EXP_1 (EC 3.2.1.52), encoded by HEXB.
- chondroitin sulfate C (GalNAc6S-GlcA), degradation product 2 + H2O -> chondroitin sulfate C (GalNAc6S-GlcA), degradation product 3 + glucuronate in the lysosome. MAR07529_EXP_1 (EC 3.2.1.31), encoded by KL.
- chondroitin sulfate C (GalNAc6S-GlcA), degradation product 3 + H2O -> chondroitin sulfate C (GalNAc6S-GlcA), degradation product 4 + H+ + sulfate in the lysosome. MAR07530 (EC 3.1.6.4, 3.2.1.18, 3.2.1.23, 3.4.16.5), encoded by CTSA and GALNS and GLB1 and NEU1.
- chondroitin sulfate C (GalNAc6S-GlcA), degradation product 4 + H2O -> chondroitin sulfate C (GalNAc6S-GlcA), degradation product 5 + N-acetylgalactosamine in the lysosome. MAR07532_EXP_1 (EC 3.2.1.52), encoded by HEXB.
- chondroitin sulfate C (GalNAc6S-GlcA), degradation product 5 + 4 H2O -> D-xylose + 2 galactose + glucuronate + H+ + sulfate in the lysosome. MAR07533, no gene assigned.
- chondroitin sulfate C (GalNAc6S-GlcA), degradation product 4 + H2O -> chondroitin sulfate C (GalNAc6S-GlcA), degradation product 5 + N-acetylgalactosamine in the lysosome. MAR07532_EXP_2 (EC 3.2.1.52), encoded by HEXD.
- chondroitin sulfate C (GalNAc6S-GlcA), degradation product 4 + H2O -> chondroitin sulfate C (GalNAc6S-GlcA), degradation product 5 + N-acetylgalactosamine in the lysosome. MAR07532_EXP_3 (EC 3.2.1.52), encoded by HEXA.
- chondroitin sulfate C (GalNAc6S-GlcA), degradation product 3 + 2 H2O -> chondroitin sulfate C (GalNAc6S-GlcA), degradation product 5 + H+ + N-acetylgalactosamine + sulfate in the lysosome. MAR07531_EXP_1 (EC 3.2.1.52), encoded by HEXB.
- chondroitin sulfate C (GalNAc6S-GlcA), degradation product 3 + 2 H2O -> chondroitin sulfate C (GalNAc6S-GlcA), degradation product 5 + H+ + N-acetylgalactosamine + sulfate in the lysosome. MAR07531_EXP_2 (EC 3.2.1.52), encoded by HEXD.
- chondroitin sulfate C (GalNAc6S-GlcA), degradation product 3 + 2 H2O -> chondroitin sulfate C (GalNAc6S-GlcA), degradation product 5 + H+ + N-acetylgalactosamine + sulfate in the lysosome. MAR07531_EXP_3 (EC 3.2.1.52), encoded by HEXA.
- chondroitin sulfate C (GalNAc6S-GlcA), degradation product 2 + H2O -> chondroitin sulfate C (GalNAc6S-GlcA), degradation product 3 + glucuronate in the lysosome. MAR07529_EXP_2 (EC 3.2.1.31), encoded by GUSB.
- chondroitin sulfate C (GalNAc6S-GlcA), degradation product 1 + H2O -> chondroitin sulfate C (GalNAc6S-GlcA), degradation product 2 + N-acetylgalactosamine in the lysosome. MAR07528_EXP_2 (EC 3.2.1.52), encoded by HEXD.
- chondroitin sulfate C (GalNAc6S-GlcA), degradation product 1 + H2O -> chondroitin sulfate C (GalNAc6S-GlcA), degradation product 2 + N-acetylgalactosamine in the lysosome. MAR07528_EXP_3 (EC 3.2.1.52), encoded by HEXA.
- chondroitin sulfate C (GalNAc6S-GlcA), free chain + 2 H2O -> chondroitin sulfate C (GalNAc6S-GlcA), degradation product 2 + H+ + N-acetylgalactosamine + sulfate in the lysosome. MAR07527_EXP_1 (EC 3.2.1.52), encoded by HEXB.
- chondroitin sulfate C (GalNAc6S-GlcA), free chain + 2 H2O -> chondroitin sulfate C (GalNAc6S-GlcA), degradation product 2 + H+ + N-acetylgalactosamine + sulfate in the lysosome. MAR07527_EXP_2 (EC 3.2.1.52), encoded by HEXD.
- chondroitin sulfate C (GalNAc6S-GlcA), free chain + 2 H2O -> chondroitin sulfate C (GalNAc6S-GlcA), degradation product 2 + H+ + N-acetylgalactosamine + sulfate in the lysosome. MAR07527_EXP_3 (EC 3.2.1.52), encoded by HEXA.
- chondroitin sulfate D (GlcNAc6S-GlcA2S) proteoglycan + H2O -> [protein]-L-serine + chondroitin sulfate D (GlcNAc6S-GlcA2S), free chain in the lysosome. MAR07541, no gene assigned.
- chondroitin sulfate D (GlcNAc6S-GlcA2S), free chain + H2O -> chondroitin sulfate D (GlcNAc6S-GlcA2S), degradation product 1 + H+ + sulfate in the lysosome. MAR07542 (EC 3.1.6.4, 3.2.1.18, 3.2.1.23, 3.4.16.5), encoded by CTSA and GALNS and GLB1 and NEU1.
- chondroitin sulfate D (GlcNAc6S-GlcA2S), degradation product 1 + H2O -> chondroitin sulfate D (GlcNAc6S-GlcA2S), degradation product 2 + N-acetylgalactosamine in the lysosome. MAR07544_EXP_1 (EC 3.2.1.52), encoded by HEXB.
- chondroitin sulfate D (GlcNAc6S-GlcA2S), degradation product 2 + H2O -> chondroitin sulfate D (GlcNAc6S-GlcA2S), degradation product 3 + H+ + sulfate in the lysosome. MAR07545, no gene assigned.
- chondroitin sulfate D (GlcNAc6S-GlcA2S), degradation product 3 + H2O -> chondroitin sulfate D (GlcNAc6S-GlcA2S), degradation product 4 + glucuronate in the lysosome. MAR07546_EXP_1 (EC 3.2.1.31), encoded by KL.
- chondroitin sulfate D (GlcNAc6S-GlcA2S), degradation product 4 + H2O -> chondroitin sulfate D (GlcNAc6S-GlcA2S), degradation product 5 + H+ + sulfate in the lysosome. MAR07547 (EC 3.1.6.4, 3.2.1.18, 3.2.1.23, 3.4.16.5), encoded by CTSA and GALNS and GLB1 and NEU1.
- chondroitin sulfate D (GlcNAc6S-GlcA2S), degradation product 5 + H2O -> chondroitin sulfate D (GlcNAc6S-GlcA2S), degradation product 6 + N-acetylgalactosamine in the lysosome. MAR07549_EXP_1 (EC 3.2.1.52), encoded by HEXB.
- chondroitin sulfate D (GlcNAc6S-GlcA2S), degradation product 6 + H2O -> chondroitin sulfate C (GalNAc6S-GlcA), degradation product 5 + H+ + sulfate in the lysosome. MAR07550, no gene assigned.
- chondroitin sulfate D (GlcNAc6S-GlcA2S), degradation product 5 + H2O -> chondroitin sulfate D (GlcNAc6S-GlcA2S), degradation product 6 + N-acetylgalactosamine in the lysosome. MAR07549_EXP_2 (EC 3.2.1.52), encoded by HEXD.
- chondroitin sulfate D (GlcNAc6S-GlcA2S), degradation product 5 + H2O -> chondroitin sulfate D (GlcNAc6S-GlcA2S), degradation product 6 + N-acetylgalactosamine in the lysosome. MAR07549_EXP_3 (EC 3.2.1.52), encoded by HEXA.
- chondroitin sulfate D (GlcNAc6S-GlcA2S), degradation product 4 + 2 H2O -> chondroitin sulfate D (GlcNAc6S-GlcA2S), degradation product 6 + H+ + N-acetylgalactosamine + sulfate in the lysosome. MAR07548_EXP_1 (EC 3.2.1.52), encoded by HEXB.
- chondroitin sulfate D (GlcNAc6S-GlcA2S), degradation product 4 + 2 H2O -> chondroitin sulfate D (GlcNAc6S-GlcA2S), degradation product 6 + H+ + N-acetylgalactosamine + sulfate in the lysosome. MAR07548_EXP_2 (EC 3.2.1.52), encoded by HEXD.
- chondroitin sulfate D (GlcNAc6S-GlcA2S), degradation product 4 + 2 H2O -> chondroitin sulfate D (GlcNAc6S-GlcA2S), degradation product 6 + H+ + N-acetylgalactosamine + sulfate in the lysosome. MAR07548_EXP_3 (EC 3.2.1.52), encoded by HEXA.
- chondroitin sulfate D (GlcNAc6S-GlcA2S), degradation product 3 + H2O -> chondroitin sulfate D (GlcNAc6S-GlcA2S), degradation product 4 + glucuronate in the lysosome. MAR07546_EXP_2 (EC 3.2.1.31), encoded by GUSB.
- chondroitin sulfate D (GlcNAc6S-GlcA2S), degradation product 1 + H2O -> chondroitin sulfate D (GlcNAc6S-GlcA2S), degradation product 2 + N-acetylgalactosamine in the lysosome. MAR07544_EXP_2 (EC 3.2.1.52), encoded by HEXD.
- chondroitin sulfate D (GlcNAc6S-GlcA2S), degradation product 1 + H2O -> chondroitin sulfate D (GlcNAc6S-GlcA2S), degradation product 2 + N-acetylgalactosamine in the lysosome. MAR07544_EXP_3 (EC 3.2.1.52), encoded by HEXA.
- chondroitin sulfate D (GlcNAc6S-GlcA2S), free chain + 2 H2O -> chondroitin sulfate D (GlcNAc6S-GlcA2S), degradation product 2 + H+ + N-acetylgalactosamine + sulfate in the lysosome. MAR07543_EXP_1 (EC 3.2.1.52), encoded by HEXB.
- chondroitin sulfate D (GlcNAc6S-GlcA2S), free chain + 2 H2O -> chondroitin sulfate D (GlcNAc6S-GlcA2S), degradation product 2 + H+ + N-acetylgalactosamine + sulfate in the lysosome. MAR07543_EXP_2 (EC 3.2.1.52), encoded by HEXD.
- chondroitin sulfate D (GlcNAc6S-GlcA2S), free chain + 2 H2O -> chondroitin sulfate D (GlcNAc6S-GlcA2S), degradation product 2 + H+ + N-acetylgalactosamine + sulfate in the lysosome. MAR07543_EXP_3 (EC 3.2.1.52), encoded by HEXA.
- chondroitin sulfate E (GalNAc4,6diS-GlcA) proteoglycan + H2O -> [protein]-L-serine + chondroitin sulfate E (GalNAc4,6diS-GlcA), free chain in the lysosome. MAR07557, no gene assigned.
- chondroitin sulfate E (GalNAc4,6diS-GlcA), free chain + H2O -> chondroitin sulfate E (GalNAc4,6diS-GlcA), degradation product 1 + H+ + sulfate in the lysosome. MAR07558 (EC 3.1.6.12), encoded by ARSB.
- chondroitin sulfate E (GalNAc4,6diS-GlcA), degradation product 1 + H2O -> chondroitin sulfate E (GalNAc4,6diS-GlcA), degradation product 2 + H+ + sulfate in the lysosome. MAR07560 (EC 3.1.6.4, 3.2.1.18, 3.2.1.23, 3.4.16.5), encoded by CTSA and GALNS and GLB1 and NEU1.
- chondroitin sulfate E (GalNAc4,6diS-GlcA), degradation product 2 + H2O -> chondroitin sulfate E (GalNAc4,6diS-GlcA), degradation product 3 + N-acetylgalactosamine in the lysosome. MAR07561_EXP_1 (EC 3.2.1.52), encoded by HEXB.
- chondroitin sulfate E (GalNAc4,6diS-GlcA), degradation product 3 + H2O -> chondroitin sulfate E (GalNAc4,6diS-GlcA), degradation product 4 + glucuronate in the lysosome. MAR07562_EXP_1 (EC 3.2.1.31), encoded by KL.
- chondroitin sulfate E (GalNAc4,6diS-GlcA), degradation product 4 + 3 H2O -> chondroitin sulfate E (GalNAc4,6diS-GlcA), degradation product 7 + 2 H+ + N-acetylgalactosamine + 2 sulfate in the lysosome. MAR07563_EXP_1 (EC 3.2.1.52), encoded by HEXB.
- chondroitin sulfate E (GalNAc4,6diS-GlcA), degradation product 7 + 5 H2O -> D-xylose + 2 galactose + glucuronate + 2 H+ + 2 sulfate in the lysosome. MAR07567, no gene assigned.
- chondroitin sulfate E (GalNAc4,6diS-GlcA), degradation product 4 + 3 H2O -> chondroitin sulfate E (GalNAc4,6diS-GlcA), degradation product 7 + 2 H+ + N-acetylgalactosamine + 2 sulfate in the lysosome. MAR07563_EXP_2 (EC 3.2.1.52), encoded by HEXD.
- chondroitin sulfate E (GalNAc4,6diS-GlcA), degradation product 4 + 3 H2O -> chondroitin sulfate E (GalNAc4,6diS-GlcA), degradation product 7 + 2 H+ + N-acetylgalactosamine + 2 sulfate in the lysosome. MAR07563_EXP_3 (EC 3.2.1.52), encoded by HEXA.
- chondroitin sulfate E (GalNAc4,6diS-GlcA), degradation product 4 + H2O -> chondroitin sulfate E (GalNAc4,6diS-GlcA), degradation product 5 + H+ + sulfate in the lysosome. MAR07564 (EC 3.1.6.12), encoded by ARSB.
- chondroitin sulfate E (GalNAc4,6diS-GlcA), degradation product 5 + H2O -> chondroitin sulfate E (GalNAc4,6diS-GlcA), degradation product 6 + H+ + sulfate in the lysosome. MAR07565_EXP_1 (EC 3.4.16.5, 3.2.1.35, 3.1.6.4, 3.2.1.23), encoded by CTSA.
- chondroitin sulfate E (GalNAc4,6diS-GlcA), degradation product 6 + H2O -> chondroitin sulfate E (GalNAc4,6diS-GlcA), degradation product 7 + N-acetylgalactosamine in the lysosome. MAR07566_EXP_1 (EC 3.2.1.52), encoded by HEXB.
- chondroitin sulfate E (GalNAc4,6diS-GlcA), degradation product 6 + H2O -> chondroitin sulfate E (GalNAc4,6diS-GlcA), degradation product 7 + N-acetylgalactosamine in the lysosome. MAR07566_EXP_2 (EC 3.2.1.52), encoded by HEXD.
- chondroitin sulfate E (GalNAc4,6diS-GlcA), degradation product 6 + H2O -> chondroitin sulfate E (GalNAc4,6diS-GlcA), degradation product 7 + N-acetylgalactosamine in the lysosome. MAR07566_EXP_3 (EC 3.2.1.52), encoded by HEXA.
- chondroitin sulfate E (GalNAc4,6diS-GlcA), degradation product 5 + H2O -> chondroitin sulfate E (GalNAc4,6diS-GlcA), degradation product 6 + H+ + sulfate in the lysosome. MAR07565_EXP_2 (EC 3.4.16.5, 3.2.1.35, 3.1.6.4, 3.2.1.23), encoded by HYAL2.
- chondroitin sulfate E (GalNAc4,6diS-GlcA), degradation product 5 + H2O -> chondroitin sulfate E (GalNAc4,6diS-GlcA), degradation product 6 + H+ + sulfate in the lysosome. MAR07565_EXP_3 (EC 3.4.16.5, 3.2.1.35, 3.1.6.4, 3.2.1.23), encoded by HYAL4.
- chondroitin sulfate E (GalNAc4,6diS-GlcA), degradation product 5 + H2O -> chondroitin sulfate E (GalNAc4,6diS-GlcA), degradation product 6 + H+ + sulfate in the lysosome. MAR07565_EXP_4 (EC 3.4.16.5, 3.2.1.35, 3.1.6.4, 3.2.1.23), encoded by SPAM1.